A KEGG organism pathway
Organism: Sulfurospirillum deleyianum (Prokaryotes > Bacteria > Campylobacterota > Sulfurospirillum) (part 3 of 5)
Genes are placed on KEGG's reference pathway by orthology. The organism may not use every step.

Reaction sequence 40
11. 1-(5'-Phosphoribosyl)-5-formamido-4-imidazolecarboxamide <=> IMP. IMP + H2O <=> 1-(5'-Phosphoribosyl)-5-formamido-4-imidazolecarboxamide (R01127, EC 3.5.4.10). Catalysed by phosphoribosylaminoimidazolecarboxamide formyltransferase / IMP cyclohydrolase: Sdel_1438.

Reaction sequence 41 (genes listed for only part of it)
1. GTP <=> Formamidopyrimidine nucleoside triphosphate. Reaction R00428 (Sdel_2156, Sdel_1654), as in step 1 of reaction sequence 8.
2. Formamidopyrimidine nucleoside triphosphate <=> 2,5-Diaminopyrimidine nucleoside triphosphate. Reaction R05046 (Sdel_2156, Sdel_1654), as in step 2 of reaction sequence 8.
3. 2,5-Diaminopyrimidine nucleoside triphosphate <=> 2,5-Diamino-6-(5'-triphosphoryl-3',4'-trihydroxy-2'-oxopentyl)-amino-4-oxopyrimidine. Reaction R05048 (Sdel_2156, Sdel_1654), as in step 3 of reaction sequence 8.
4. 2,5-Diamino-6-(5'-triphosphoryl-3',4'-trihydroxy-2'-oxopentyl)-amino-4-oxopyrimidine <=> 7,8-Dihydroneopterin 3'-triphosphate. Reaction R04639 (Sdel_2156, Sdel_1654), as in step 4 of reaction sequence 8.
5. 7,8-Dihydroneopterin 3'-triphosphate <=> Dihydroneopterin phosphate. Reaction R04638. No gene is listed for this step.
6. Dihydroneopterin phosphate <=> 7,8-Dihydroneopterin. Reaction R04621. No gene is listed for this step.
7. 7,8-Dihydroneopterin <=> 6-(Hydroxymethyl)-7,8-dihydropterin. 7,8-Dihydroneopterin <=> Glycolaldehyde + 6-(Hydroxymethyl)-7,8-dihydropterin (R03504, EC 4.1.2.25). Catalysed by 7,8-dihydroneopterin aldolase/epimerase/oxygenase: Sdel_0236.
8. 6-(Hydroxymethyl)-7,8-dihydropterin <=> 6-Hydroxymethyl-7,8-dihydropterin diphosphate. ATP + 6-(Hydroxymethyl)-7,8-dihydropterin <=> AMP + 6-Hydroxymethyl-7,8-dihydropterin diphosphate (R03503, EC 2.7.6.3). Catalysed by 2-amino-4-hydroxy-6-hydroxymethyldihydropteridine diphosphokinase: Sdel_0292.
9. From the product of step 7: 6-(Hydroxymethyl)-7,8-dihydropterin <=> Dihydropteroate. 6-(Hydroxymethyl)-7,8-dihydropterin + 4-Aminobenzoate <=> Dihydropteroate + H2O (R03066, EC 2.5.1.15). Catalysed by dihydropteroate synthase: Sdel_1374.
10. From the product of step 8: 6-Hydroxymethyl-7,8-dihydropterin diphosphate <=> Dihydropteroate. 6-Hydroxymethyl-7,8-dihydropterin diphosphate + 4-Aminobenzoate <=> Diphosphate + Dihydropteroate (R03067, EC 2.5.1.15). Catalysed by dihydropteroate synthase: Sdel_1374.
11. Dihydropteroate <=> Dihydrofolate. ATP + Dihydropteroate + L-Glutamate <=> ADP + Orthophosphate + Dihydrofolate (R02237, EC 6.3.2.12, 6.3.2.17). Catalysed by dihydrofolate synthase / folylpolyglutamate synthase: Sdel_1616.
12. Dihydrofolate <=> Tetrahydrofolate. Reaction R00936 or R00939. No gene is listed for this step.

Reaction sequence 42 (genes listed for only part of it)
1. UDP-N-acetyl-alpha-D-glucosamine <=> UDP-3-O-(3-hydroxytetradecanoyl)-N-acetylglucosamine. (3R)-3-Hydroxytetradecanoyl-[acyl-carrier protein] + UDP-N-acetyl-alpha-D-glucosamine <=> Acyl-carrier protein + UDP-3-O-(3-hydroxytetradecanoyl)-N-acetylglucosamine (R04567, EC 2.3.1.129). Catalysed by UDP-N-acetylglucosamine acyltransferase: Sdel_0185.
2. UDP-3-O-(3-hydroxytetradecanoyl)-N-acetylglucosamine <=> UDP-3-O-(3-hydroxytetradecanoyl)-D-glucosamine. UDP-3-O-(3-hydroxytetradecanoyl)-N-acetylglucosamine + H2O <=> UDP-3-O-(3-hydroxytetradecanoyl)-D-glucosamine + Acetate (R04587, EC 3.5.1.108). Catalysed by UDP-3-O-[3-hydroxymyristoyl] N-acetylglucosamine deacetylase: Sdel_0244.
3. UDP-3-O-(3-hydroxytetradecanoyl)-D-glucosamine <=> UDP-2,3-bis(3-hydroxytetradecanoyl)glucosamine. UDP-3-O-(3-hydroxytetradecanoyl)-D-glucosamine + (3R)-3-Hydroxytetradecanoyl-[acyl-carrier protein] <=> UDP-2,3-bis(3-hydroxytetradecanoyl)glucosamine + Acyl-carrier protein (R04550, EC 2.3.1.191). Catalysed by UDP-3-O-[3-hydroxymyristoyl] glucosamine N-acyltransferase: Sdel_1294.
4. UDP-2,3-bis(3-hydroxytetradecanoyl)glucosamine <=> Lipid X. UDP-2,3-bis(3-hydroxytetradecanoyl)glucosamine + H2O <=> UMP + Lipid X (R04549, EC 3.6.1.54). Catalysed by UDP-2,3-diacylglucosamine hydrolase: Sdel_0203.
5. UDP-2,3-bis(3-hydroxytetradecanoyl)glucosamine + Lipid X <=> Lipid A disaccharide. UDP-2,3-bis(3-hydroxytetradecanoyl)glucosamine + Lipid X <=> UDP + Lipid A disaccharide (R04606, EC 2.4.1.182). Catalysed by lipid-A-disaccharide synthase: Sdel_0200.
6. Lipid A disaccharide <=> 2,3,2'3'-Tetrakis(3-hydroxytetradecanoyl)-D-glucosaminyl-1,6-beta-D-glucosamine 1,4'-bisphosphate. ATP + Lipid A disaccharide <=> ADP + 2,3,2'3'-Tetrakis(3-hydroxytetradecanoyl)-D-glucosaminyl-1,6-beta-D-glucosamine 1,4'-bisphosphate (R04657, EC 2.7.1.130). Catalysed by tetraacyldisaccharide 4'-kinase: Sdel_1350.
7. 2,3,2'3'-Tetrakis(3-hydroxytetradecanoyl)-D-glucosaminyl-1,6-beta-D-glucosamine 1,4'-bisphosphate <=> 3-Deoxy-D-manno-octulosonyl-lipid IV(A). 2,3,2'3'-Tetrakis(3-hydroxytetradecanoyl)-D-glucosaminyl-1,6-beta-D-glucosamine 1,4'-bisphosphate + CMP-3-deoxy-D-manno-octulosonate <=> 3-Deoxy-D-manno-octulosonyl-lipid IV(A) + CMP (R04658, EC 2.4.99.12). Catalysed by 3-deoxy-D-manno-octulosonic-acid transferase: Sdel_1652.
8. 3-Deoxy-D-manno-octulosonyl-lipid IV(A) <=> KDO2-lipid IVA. 3-Deoxy-D-manno-octulosonyl-lipid IV(A) + CMP-3-deoxy-D-manno-octulosonate <=> KDO2-lipid IVA + CMP (R05074, EC 2.4.99.13). Catalysed by 3-deoxy-D-manno-octulosonic-acid transferase: Sdel_1652.
9. KDO2-lipid IVA <=> Lauroyl-KDO2-lipid IV(A). Dodecanoyl-[acyl-carrier protein] + KDO2-lipid IVA <=> Lauroyl-KDO2-lipid IV(A) + Acyl-carrier protein (R05146, EC 2.3.1.241). Catalysed by Kdo2-lipid IVA lauroyltransferase/acyltransferase: Sdel_1810.
10. Lauroyl-KDO2-lipid IV(A) <=> KDO2-lipid A. Reaction R05075. No gene is listed for this step.

Reaction sequence 43 (genes listed for only part of it)
1. L-Aspartate <=> 4-Phospho-L-aspartate. Reaction R00480 (Sdel_1377), as in step 1 of reaction sequence 4.
2. 4-Phospho-L-aspartate <=> L-Aspartate 4-semialdehyde. Reaction R02291 (Sdel_0319), as in step 2 of reaction sequence 4.
3. L-Aspartate 4-semialdehyde <=> L-Homoserine. Reaction R01773 (Sdel_0169), as in step 3 of reaction sequence 13. Alternatively: Reaction R01775 (Sdel_0169), as in step 3 of reaction sequence 13.
4. L-Homoserine <=> O-Succinyl-L-homoserine. Succinyl-CoA + L-Homoserine <=> CoA + O-Succinyl-L-homoserine (R01777, EC 2.3.1.46). Catalysed by homoserine O-acetyltransferase/O-succinyltransferase: Sdel_0487.
5. O-Succinyl-L-homoserine <=> L-Cystathionine. Reaction R03260. No gene is listed for this step.
6. From the product of step 3: L-Homoserine <=> O-Phospho-L-homoserine. Reaction R01771 (Sdel_0246), as in step 4 of reaction sequence 13.
7. O-Phospho-L-homoserine <=> L-Cystathionine. Reaction R13363. No gene is listed for this step.
8. L-Cystathionine <=> L-Homocysteine. L-Cystathionine + H2O <=> L-Homocysteine + Ammonia + Pyruvate (R01286, EC 4.4.1.13). Catalysed by cysteine-S-conjugate beta-lyase: Sdel_1447.
9. L-Homocysteine <=> L-Methionine. 5-Methyltetrahydrofolate + L-Homocysteine <=> Tetrahydrofolate + L-Methionine (R00946, EC 2.1.1.13). Catalysed by 5-methyltetrahydrofolate--homocysteine methyltransferase: Sdel_1488. Alternatively: 5-Methyltetrahydropteroyltri-L-glutamate + L-Homocysteine <=> Tetrahydropteroyltri-L-glutamate + L-Methionine (R04405, EC 2.1.1.14). Catalysed by 5-methyltetrahydropteroyltriglutamate--homocysteine methyltransferase: Sdel_0831.

Reaction sequence 44 (genes listed for only part of it)
1. Malonyl-[acyl-carrier protein] <=> Malonyl-[acp] methyl ester. S-Adenosyl-L-methionine + Malonyl-[acyl-carrier protein] <=> S-Adenosyl-L-homocysteine + Malonyl-[acp] methyl ester (R09543, EC 2.1.1.197). Catalysed by malonyl-CoA O-methyltransferase: Sdel_2277.
2. Malonyl-[acp] methyl ester <=> 3-Ketoglutaryl-[acp] methyl ester. Malonyl-[acp] methyl ester + Malonyl-[acyl-carrier protein] <=> 3-Ketoglutaryl-[acp] methyl ester + CO2 + Acyl-carrier protein (R10115, EC 2.3.1.179, 2.3.1.41). Catalysed by 3-oxoacyl-[acyl-carrier-protein] synthase I: Sdel_2110, Sdel_2123; 3-oxoacyl-[acyl-carrier-protein] synthase II: Sdel_1835.
3. 3-Ketoglutaryl-[acp] methyl ester <=> 3-Hydroxyglutaryl-[acp] methyl ester. 3-Ketoglutaryl-[acp] methyl ester + NADPH + H+ <=> 3-Hydroxyglutaryl-[acp] methyl ester + NADP+ (R10116, EC 1.1.1.100). Catalysed by 3-oxoacyl-[acyl-carrier protein] reductase: Sdel_1837, Sdel_2101.
4. 3-Hydroxyglutaryl-[acp] methyl ester <=> Enoylglutaryl-[acp] methyl ester. 3-Hydroxyglutaryl-[acp] methyl ester <=> Enoylglutaryl-[acp] methyl ester + H2O (R10117, EC 4.2.1.59). Catalysed by 3-hydroxyacyl-[acyl-carrier-protein] dehydratase: Sdel_0184, Sdel_2097.
5. Enoylglutaryl-[acp] methyl ester <=> Glutaryl-[acp] methyl ester. Enoylglutaryl-[acp] methyl ester + NADPH + H+ <=> Glutaryl-[acp] methyl ester + NADP+ (R10118, EC 1.3.1.10). Catalysed by enoyl-[acyl-carrier protein] reductase I: Sdel_0424.
6. Glutaryl-[acp] methyl ester <=> 3-Ketopimeloyl-[acp] methyl ester. Glutaryl-[acp] methyl ester + Malonyl-[acyl-carrier protein] <=> 3-Ketopimeloyl-[acp] methyl ester + CO2 + Acyl-carrier protein (R10119, EC 2.3.1.179, 2.3.1.41). Catalysed by 3-oxoacyl-[acyl-carrier-protein] synthase I: Sdel_2110, Sdel_2123; 3-oxoacyl-[acyl-carrier-protein] synthase II: Sdel_1835.
7. 3-Ketopimeloyl-[acp] methyl ester <=> 3-Hydroxypimeloyl-[acp] methyl ester. 3-Ketopimeloyl-[acp] methyl ester + NADPH + H+ <=> 3-Hydroxypimeloyl-[acp] methyl ester + NADP+ (R10120, EC 1.1.1.100). Catalysed by 3-oxoacyl-[acyl-carrier protein] reductase: Sdel_1837, Sdel_2101.
8. 3-Hydroxypimeloyl-[acp] methyl ester <=> Enoylpimeloyl-[acp] methyl ester. 3-Hydroxypimeloyl-[acp] methyl ester <=> Enoylpimeloyl-[acp] methyl ester + H2O (R10121, EC 4.2.1.59). Catalysed by 3-hydroxyacyl-[acyl-carrier-protein] dehydratase: Sdel_0184, Sdel_2097.
9. Enoylpimeloyl-[acp] methyl ester <=> Pimeloyl-[acyl-carrier protein] methyl ester. Enoylpimeloyl-[acp] methyl ester + NADPH + H+ <=> Pimeloyl-[acyl-carrier protein] methyl ester + NADP+ (R10122, EC 1.3.1.10). Catalysed by enoyl-[acyl-carrier protein] reductase I: Sdel_0424.
10. Pimeloyl-[acyl-carrier protein] methyl ester <=> Pimeloyl-[acyl-carrier protein]. Reaction R09725. No gene is listed for this step.

Reaction sequence 45 (genes listed for only part of it)
1. GTP <=> 2,5-Diamino-6-(5-phospho-D-ribosylamino)pyrimidin-4(3H)-one. GTP + 4 H2O <=> Formate + 2,5-Diamino-6-(5-phospho-D-ribosylamino)pyrimidin-4(3H)-one + 2 Orthophosphate (R00425, EC 3.5.4.25). Catalysed by GTP cyclohydrolase II: Sdel_0380; 3,4-dihydroxy 2-butanone 4-phosphate synthase / GTP cyclohydrolase II: Sdel_0906.
2. 2,5-Diamino-6-(5-phospho-D-ribosylamino)pyrimidin-4(3H)-one <=> 5-Amino-6-(5'-phosphoribosylamino)uracil. 2,5-Diamino-6-(5-phospho-D-ribosylamino)pyrimidin-4(3H)-one + H2O <=> 5-Amino-6-(5'-phosphoribosylamino)uracil + Ammonia (R03459, EC 3.5.4.26). Catalysed by diaminohydroxyphosphoribosylaminopyrimidine deaminase / 5-amino-6-(5-phosphoribosylamino)uracil reductase: Sdel_0251.
3. 5-Amino-6-(5'-phosphoribosylamino)uracil <=> 5-Amino-6-(5'-phospho-D-ribitylamino)uracil. 5-Amino-6-(5'-phospho-D-ribitylamino)uracil + NADP+ <=> 5-Amino-6-(5'-phosphoribosylamino)uracil + NADPH + H+ (R03458, EC 1.1.1.193). Catalysed by diaminohydroxyphosphoribosylaminopyrimidine deaminase / 5-amino-6-(5-phosphoribosylamino)uracil reductase: Sdel_0251.
4. 5-Amino-6-(5'-phospho-D-ribitylamino)uracil <=> 5-Amino-6-(1-D-ribitylamino)uracil. Reaction R07280. No gene is listed for this step.
5. New starting compound: D-Ribulose 5-phosphate <=> L-3,4-Dihydroxybutan-2-one 4-phosphate. D-Ribulose 5-phosphate <=> L-3,4-Dihydroxybutan-2-one 4-phosphate + Formate (R07281, EC 4.1.99.12). Catalysed by 3,4-dihydroxy 2-butanone 4-phosphate synthase: Sdel_0283; 3,4-dihydroxy 2-butanone 4-phosphate synthase / GTP cyclohydrolase II: Sdel_0906.
6. 5-Amino-6-(1-D-ribitylamino)uracil + L-3,4-Dihydroxybutan-2-one 4-phosphate <=> 6,7-Dimethyl-8-(D-ribityl)lumazine. 5-Amino-6-(1-D-ribitylamino)uracil + L-3,4-Dihydroxybutan-2-one 4-phosphate <=> 6,7-Dimethyl-8-(D-ribityl)lumazine + 2 H2O + Orthophosphate (R04457, EC 2.5.1.78). Catalysed by 6,7-dimethyl-8-ribityllumazine synthase: Sdel_1748.
7. 6,7-Dimethyl-8-(D-ribityl)lumazine <=> Riboflavin. 2 6,7-Dimethyl-8-(D-ribityl)lumazine <=> Riboflavin + 5-Amino-6-(1-D-ribitylamino)uracil (R00066, EC 2.5.1.9). Catalysed by riboflavin synthase: Sdel_1825.
8. Riboflavin <=> FMN. ATP + Riboflavin <=> ADP + FMN (R00549, EC 2.7.1.26). Catalysed by riboflavin kinase / FMN adenylyltransferase: Sdel_1369.
9. FMN <=> FAD. ATP + FMN <=> Diphosphate + FAD (R00161, EC 2.7.7.2). Catalysed by riboflavin kinase / FMN adenylyltransferase: Sdel_1369.

Reaction sequence 46 (genes listed for only part of it)
1. alpha-D-Glucose <=> alpha-D-Glucose 6-phosphate. Reaction R01786 or R02189 or R09085. No gene is listed for this step.
2. alpha-D-Glucose 6-phosphate <=> D-Fructose 6-phosphate (R13199, EC 5.3.1.9). Catalysed by glucose-6-phosphate isomerase: Sdel_1108.
3. D-Fructose 6-phosphate <=> D-Fructose 1,6-bisphosphate. Reaction R00756 or R05805. No gene is listed for this step.
4. D-Fructose 1,6-bisphosphate <=> Glycerone phosphate + D-Glyceraldehyde 3-phosphate. Reaction R01068 (Sdel_1339), as in step 7 of reaction sequence 7.
5. Glycerone phosphate <=> D-Glyceraldehyde 3-phosphate. Reaction R01015 (Sdel_0423), as in step 6 of reaction sequence 7.
6. D-Glyceraldehyde 3-phosphate <=> 3-Phospho-D-glyceroyl phosphate. Reaction R01061 (Sdel_0421), as in step 5 of reaction sequence 7.
7. 3-Phospho-D-glyceroyl phosphate <=> 3-Phospho-D-glycerate. Reaction R01512 (Sdel_0422), as in step 4 of reaction sequence 7.
8. 3-Phospho-D-glycerate <=> 2-Phospho-D-glycerate. Reaction R01518 (Sdel_1838), as in step 3 of reaction sequence 7.
9. 2-Phospho-D-glycerate <=> Phosphoenolpyruvate. Reaction R00658 (Sdel_2235), as in step 2 of reaction sequence 7.
10. Phosphoenolpyruvate <=> Pyruvate. ATP + Pyruvate <=> ADP + Phosphoenolpyruvate (R00200, EC 2.7.1.40). Catalysed by pyruvate kinase: Sdel_0501.

Reaction sequence 47 (genes listed for only part of it)
1. D-Glyceraldehyde 3-phosphate + Pyruvate <=> 1-Deoxy-D-xylulose 5-phosphate. Pyruvate + D-Glyceraldehyde 3-phosphate <=> 1-Deoxy-D-xylulose 5-phosphate + CO2 (R05636, EC 2.2.1.7). Catalysed by 1-deoxy-D-xylulose-5-phosphate synthase: Sdel_0221.
2. 1-Deoxy-D-xylulose 5-phosphate <=> 2-C-Methyl-D-erythritol 4-phosphate. 2-C-Methyl-D-erythritol 4-phosphate + NADP+ <=> 1-Deoxy-D-xylulose 5-phosphate + NADPH + H+ (R05688, EC 1.1.1.267). Catalysed by 1-deoxy-D-xylulose-5-phosphate reductoisomerase: Sdel_2249.
3. 2-C-Methyl-D-erythritol 4-phosphate <=> 4-(Cytidine 5'-diphospho)-2-C-methyl-D-erythritol. 2-C-Methyl-D-erythritol 4-phosphate + CTP <=> 4-(Cytidine 5'-diphospho)-2-C-methyl-D-erythritol + Diphosphate (R05633, EC 2.7.7.60). Catalysed by 2-C-methyl-D-erythritol 4-phosphate cytidylyltransferase / 2-C-methyl-D-erythritol 2,4-cyclodiphosphate synthase: Sdel_1707.
4. 4-(Cytidine 5'-diphospho)-2-C-methyl-D-erythritol <=> 2-Phospho-4-(cytidine 5'-diphospho)-2-C-methyl-D-erythritol. 4-(Cytidine 5'-diphospho)-2-C-methyl-D-erythritol + ATP <=> 2-Phospho-4-(cytidine 5'-diphospho)-2-C-methyl-D-erythritol + ADP (R05634, EC 2.7.1.148). Catalysed by 4-diphosphocytidyl-2-C-methyl-D-erythritol kinase: Sdel_1630.
5. 2-Phospho-4-(cytidine 5'-diphospho)-2-C-methyl-D-erythritol <=> 2-C-Methyl-D-erythritol 2,4-cyclodiphosphate. 2-Phospho-4-(cytidine 5'-diphospho)-2-C-methyl-D-erythritol <=> 2-C-Methyl-D-erythritol 2,4-cyclodiphosphate + CMP (R05637, EC 4.6.1.12). Catalysed by 2-C-methyl-D-erythritol 4-phosphate cytidylyltransferase / 2-C-methyl-D-erythritol 2,4-cyclodiphosphate synthase: Sdel_1707.
6. 2-C-Methyl-D-erythritol 2,4-cyclodiphosphate <=> 1-Hydroxy-2-methyl-2-butenyl 4-diphosphate. 2-C-Methyl-D-erythritol 2,4-cyclodiphosphate + 2 Reduced ferredoxin <=> 1-Hydroxy-2-methyl-2-butenyl 4-diphosphate + H2O + 2 Oxidized ferredoxin (R08689, EC 1.17.7.1). Catalysed by (E)-4-hydroxy-3-methylbut-2-enyl-diphosphate synthase: Sdel_1596. Alternatively: 1-Hydroxy-2-methyl-2-butenyl 4-diphosphate + H2O + Oxidized flavodoxin <=> 2-C-Methyl-D-erythritol 2,4-cyclodiphosphate + Reduced flavodoxin (R10859, EC 1.17.7.3). Catalysed by (E)-4-hydroxy-3-methylbut-2-enyl-diphosphate synthase: Sdel_1596.
7. 1-Hydroxy-2-methyl-2-butenyl 4-diphosphate <=> Isopentenyl diphosphate. 1-Hydroxy-2-methyl-2-butenyl 4-diphosphate + 2 Reduced ferredoxin + 2 H+ <=> Isopentenyl diphosphate + 2 Oxidized ferredoxin + H2O (R05884, EC 1.17.7.4). Catalysed by 4-hydroxy-3-methylbut-2-en-1-yl diphosphate reductase: Sdel_0612.
8. Isopentenyl diphosphate <=> Dimethylallyl diphosphate. Reaction R01123. No gene is listed for this step.

Reaction sequence 48
1. L-Glutamine <=> Carbamoyl phosphate. 2 ATP + L-Glutamine + HCO3- + H2O <=> 2 ADP + Orthophosphate + L-Glutamate + Carbamoyl phosphate (R00575, EC 6.3.5.5). Catalysed by carbamoyl-phosphate synthase large subunit: Sdel_0189; carbamoyl-phosphate synthase small subunit: Sdel_1923.
2. Carbamoyl phosphate <=> N-Carbamoyl-L-aspartate. Carbamoyl phosphate + L-Aspartate <=> Orthophosphate + N-Carbamoyl-L-aspartate (R01397, EC 2.1.3.2). Catalysed by aspartate carbamoyltransferase catalytic subunit: Sdel_0327.
3. N-Carbamoyl-L-aspartate <=> (S)-Dihydroorotate. (S)-Dihydroorotate + H2O <=> N-Carbamoyl-L-aspartate (R01993, EC 3.5.2.3). Catalysed by dihydroorotase: Sdel_0326.
4. (S)-Dihydroorotate <=> Orotate. (S)-Dihydroorotate + Quinone <=> Orotate + Hydroquinone (R01868, EC 1.3.5.2). Catalysed by dihydroorotate dehydrogenase: Sdel_1056.
5. Orotate + 5-Phospho-alpha-D-ribose 1-diphosphate <=> Orotidine 5'-phosphate. Orotidine 5'-phosphate + Diphosphate <=> Orotate + 5-Phospho-alpha-D-ribose 1-diphosphate (R01870, EC 2.4.2.10). Catalysed by orotate phosphoribosyltransferase: Sdel_2281.
6. Orotidine 5'-phosphate <=> UMP. Orotidine 5'-phosphate <=> UMP + CO2 (R00965, EC 4.1.1.23). Catalysed by orotidine-5'-phosphate decarboxylase: Sdel_1746.

Reaction sequence 49 (genes listed for only part of it)
1. Sulfur-carrier protein <=> Adenylyl-[sulfur-carrier protein]. Reaction R07459. No gene is listed for this step.
2. Adenylyl-[sulfur-carrier protein] <=> Thiocarboxy-[sulfur-carrier protein]. Reaction R07461. No gene is listed for this step.
3. New starting compound: L-Tyrosine <=> Iminoglycine. Reaction R10246. No gene is listed for this step.
4. 1-Deoxy-D-xylulose 5-phosphate + Iminoglycine + Thiocarboxy-[sulfur-carrier protein] <=> 2-[(2R,5Z)-2-Carboxy-4-methylthiazol-5(2H)-ylidene]ethyl phosphate. 1-Deoxy-D-xylulose 5-phosphate + Iminoglycine + Thiocarboxy-[sulfur-carrier protein] <=> 2-[(2R,5Z)-2-Carboxy-4-methylthiazol-5(2H)-ylidene]ethyl phosphate + Sulfur-carrier protein + 2 H2O (R10247, EC 2.8.1.10). Catalysed by thiazole synthase: Sdel_2164.
5. 2-[(2R,5Z)-2-Carboxy-4-methylthiazol-5(2H)-ylidene]ethyl phosphate <=> 2-(2-Carboxy-4-methylthiazol-5-yl)ethyl phosphate. Reaction R09977. No gene is listed for this step.
6. New starting compound: Aminoimidazole ribotide <=> 4-Amino-2-methyl-5-(phosphooxymethyl)pyrimidine. Aminoimidazole ribotide + S-Adenosyl-L-methionine <=> 4-Amino-2-methyl-5-(phosphooxymethyl)pyrimidine + 5'-Deoxyadenosine + L-Methionine + Formate + CO (R03472, EC 4.1.99.17). Catalysed by phosphomethylpyrimidine synthase: Sdel_0550.
7. 4-Amino-2-methyl-5-(phosphooxymethyl)pyrimidine <=> 4-Amino-5-hydroxymethyl-2-methylpyrimidine diphosphate. Reaction R04509 (Sdel_1176), as in step 3 of reaction sequence 29.
8. 4-Amino-5-hydroxymethyl-2-methylpyrimidine diphosphate + 2-(2-Carboxy-4-methylthiazol-5-yl)ethyl phosphate <=> Thiamin monophosphate. 4-Amino-5-hydroxymethyl-2-methylpyrimidine diphosphate + 2-(2-Carboxy-4-methylthiazol-5-yl)ethyl phosphate <=> Thiamin monophosphate + Diphosphate + CO2 (R10712, EC 2.5.1.3). Catalysed by thiamine-phosphate pyrophosphorylase: Sdel_0820, Sdel_1132.
9. Thiamin monophosphate <=> Thiamin diphosphate. ATP + Thiamin monophosphate <=> ADP + Thiamin diphosphate (R00617, EC 2.7.4.16). Catalysed by thiamine-monophosphate kinase: Sdel_1182.

Reaction sequence 50 (genes listed for only part of it)
1. UDP <=> dUDP. Reaction R02018 (Sdel_0054, Sdel_0049), as in step 7 of reaction sequence 6.
2. dUDP <=> dUTP. Reaction R02331 (Sdel_0225), as in step 8 of reaction sequence 6.
3. dUTP <=> dUMP. Reaction R02100. No gene is listed for this step.
4. dUMP <=> dTMP. 5,10-Methylenetetrahydrofolate + dUMP + NADPH + H+ <=> Tetrahydrofolate + dTMP + NADP+ (R06613, EC 2.1.1.148). Catalysed by thymidylate synthase (FAD): Sdel_0001.
5. dTMP <=> dTDP. ATP + dTMP <=> ADP + dTDP (R02094, EC 2.7.4.9). Catalysed by dTMP kinase: Sdel_1287.
6. dTDP <=> dTTP. ATP + dTDP <=> ADP + dTTP (R02093, EC 2.7.4.6). Catalysed by nucleoside-diphosphate kinase: Sdel_0225.

Reaction sequence 51 (genes listed for only part of it)
1. L-Valine <=> 3-Methyl-2-oxobutanoic acid. Reaction R01214 (Sdel_0180), as in step 5 of reaction sequence 2.
2. 3-Methyl-2-oxobutanoic acid <=> 2-Dehydropantoate. 5,10-Methylenetetrahydrofolate + 3-Methyl-2-oxobutanoic acid + H2O <=> Tetrahydrofolate + 2-Dehydropantoate (R01226, EC 2.1.2.11). Catalysed by 3-methyl-2-oxobutanoate hydroxymethyltransferase: Sdel_0401.
3. 2-Dehydropantoate <=> (R)-Pantoate. Reaction R02472. No gene is listed for this step.
4. New starting compound: L-Aspartate <=> beta-Alanine. L-Aspartate <=> beta-Alanine + CO2 (R00489, EC 4.1.1.11). Catalysed by aspartate 1-decarboxylase: Sdel_1937.
5. (R)-Pantoate + beta-Alanine <=> Pantothenate. ATP + (R)-Pantoate + beta-Alanine <=> AMP + Diphosphate + Pantothenate (R02473, EC 6.3.2.1). Catalysed by pantoate--beta-alanine ligase: Sdel_0436.

Reaction sequence 52 (genes listed for only part of it)
1. AMP <=> IMP. Reaction R00181. No gene is listed for this step.
2. IMP <=> Inosine. IMP + H2O <=> Inosine + Orthophosphate (R01126, EC 3.1.3.5). Catalysed by 5'/3'-nucleotidase: Sdel_0199.
3. From the substrate of step 1: AMP <=> Adenosine. AMP + H2O <=> Adenosine + Orthophosphate (R00183, EC 3.1.3.5). Catalysed by 5'/3'-nucleotidase: Sdel_0199.
4. Adenosine <=> Inosine. Adenosine + H2O <=> Inosine + Ammonia (R01560, EC 3.5.4.4). Catalysed by purine-nucleoside/S-methyl-5'-thioadenosine phosphorylase / adenosine deaminase: Sdel_1824.
5. Inosine <=> Hypoxanthine. Inosine + Orthophosphate <=> Hypoxanthine + alpha-D-Ribose 1-phosphate (R01863, EC 2.4.2.1). Catalysed by purine-nucleoside/S-methyl-5'-thioadenosine phosphorylase / adenosine deaminase: Sdel_1824; purine/pyrimidine-nucleoside phosphorylase: Sdel_1508.
6. Hypoxanthine <=> Xanthine. Reaction R01768 or R01769. No gene is listed for this step.
7. Xanthine <=> Urate. Reaction R02103 or R02107. No gene is listed for this step.

Reaction sequence 53
1. Chorismate <=> Prephenate (R01715, EC 5.4.99.5). Catalysed by chorismate mutase / prephenate dehydratase: Sdel_0216.
2. Prephenate <=> 3-(4-Hydroxyphenyl)pyruvate. Prephenate + NAD+ <=> 3-(4-Hydroxyphenyl)pyruvate + CO2 + NADH + H+ (R01728, EC 1.3.1.12). Catalysed by prephenate dehydrogenase: Sdel_0230.
3. 3-(4-Hydroxyphenyl)pyruvate <=> L-Tyrosine. L-Tyrosine + 2-Oxoglutarate <=> 3-(4-Hydroxyphenyl)pyruvate + L-Glutamate (R00734, EC 2.6.1.1, 2.6.1.9). Catalysed by aspartate aminotransferase: Sdel_1291; histidinol-phosphate aminotransferase: Sdel_0217.

Reaction sequence 54 (genes listed for only part of it)
1. Tetrahydrofolate <=> 5,10-Methylenetetrahydrofolate. 5,10-Methylenetetrahydrofolate + Glycine + H2O <=> Tetrahydrofolate + L-Serine (R00945, EC 2.1.2.1). Catalysed by glycine hydroxymethyltransferase: Sdel_0575.
2. 5,10-Methylenetetrahydrofolate <=> 5,10-Methenyltetrahydrofolate. 5,10-Methylenetetrahydrofolate + NADP+ <=> 5,10-Methenyltetrahydrofolate + NADPH (R01220, EC 1.5.1.5). Catalysed by methylenetetrahydrofolate dehydrogenase (NADP+) / methenyltetrahydrofolate cyclohydrolase: Sdel_0845.
3. 5,10-Methenyltetrahydrofolate <=> 10-Formyltetrahydrofolate. 5,10-Methenyltetrahydrofolate + H2O <=> 10-Formyltetrahydrofolate + H+ (R01655, EC 3.5.4.9). Catalysed by methylenetetrahydrofolate dehydrogenase (NADP+) / methenyltetrahydrofolate cyclohydrolase: Sdel_0845.
4. 10-Formyltetrahydrofolate <=> Tetrahydrofolate. Reaction R00943. No gene is listed for this step.

Reaction sequence 55 (genes listed for only part of it)
1. Pyruvate <=> (R)-2-Methylmalate. Reaction R07399. No gene is listed for this step.
2. (R)-2-Methylmalate <=> 2-Methylmaleate. (R)-2-Methylmalate <=> 2-Methylmaleate + H2O (R03896, EC 4.2.1.35). Catalysed by 3-isopropylmalate/(R)-2-methylmalate dehydratase large subunit: Sdel_2259; 3-isopropylmalate/(R)-2-methylmalate dehydratase small subunit: Sdel_1517.
3. 2-Methylmaleate <=> D-erythro-3-Methylmalate. 2-Methylmaleate + H2O <=> D-erythro-3-Methylmalate (R03898, EC 4.2.1.35). Catalysed by 3-isopropylmalate/(R)-2-methylmalate dehydratase large subunit: Sdel_2259; 3-isopropylmalate/(R)-2-methylmalate dehydratase small subunit: Sdel_1517.
4. D-erythro-3-Methylmalate <=> 2-Oxobutanoate. 2-Oxobutanoate + CO2 + NADH + H+ <=> D-erythro-3-Methylmalate + NAD+ (R00994, EC 1.1.1.85). Catalysed by 3-isopropylmalate dehydrogenase: Sdel_1516.

Reaction sequence 56 (genes listed for only part of it)
1. D-Glucose 1-phosphate <=> dTDP-glucose. dTTP + D-Glucose 1-phosphate <=> Diphosphate + dTDP-glucose (R02328, EC 2.7.7.24). Catalysed by glucose-1-phosphate thymidylyltransferase: Sdel_1786, Sdel_1798.
2. dTDP-glucose <=> dTDP-4-oxo-6-deoxy-D-glucose. dTDP-glucose <=> dTDP-4-oxo-6-deoxy-D-glucose + H2O (R06513, EC 4.2.1.46). Catalysed by dTDP-glucose 4,6-dehydratase: Sdel_1785, Sdel_1797, Sdel_2222.
3. dTDP-4-oxo-6-deoxy-D-glucose <=> dTDP-4-dehydro-beta-L-rhamnose (R06514, EC 5.1.3.13). Catalysed by dTDP-4-dehydrorhamnose 3,5-epimerase: Sdel_1770.
4. dTDP-4-dehydro-beta-L-rhamnose <=> dTDP-L-rhamnose. Reaction R02777. No gene is listed for this step.

Reaction sequence 57 (genes listed for only part of it)
1. D-Fructose 6-phosphate <=> D-Mannose 6-phosphate. Reaction R00772. No gene is listed for this step.
2. D-Mannose 6-phosphate <=> D-Mannose 1-phosphate (R01818, EC 5.4.2.8). Catalysed by phosphomannomutase / phosphoglucomutase: Sdel_1799.
3. D-Mannose 1-phosphate <=> GDP-mannose. GTP + D-Mannose 1-phosphate <=> Diphosphate + GDP-mannose (R00885, EC 2.7.7.13). Catalysed by mannose-1-phosphate guanylyltransferase: Sdel_1791.
4. GDP-mannose <=> GDP-4-dehydro-6-deoxy-D-mannose. Reaction R00888 (Sdel_1790), as in step 1 of reaction sequence 30.
5. GDP-4-dehydro-6-deoxy-D-mannose <=> GDP-4-amino-4,6-dideoxy-alpha-D-mannose. Reaction R10460. No gene is listed for this step.

Reaction sequence 58 (genes listed for only part of it)
1. 3-Phospho-D-glycerate <=> 3-Phosphonooxypyruvate. 3-Phospho-D-glycerate + NAD+ <=> 3-Phosphonooxypyruvate + NADH + H+ (R01513, EC 1.1.1.95). Catalysed by D-3-phosphoglycerate dehydrogenase / 2-oxoglutarate reductase: Sdel_0615.
2. 3-Phosphonooxypyruvate <=> O-Phospho-L-serine. Reaction R04173. No gene is listed for this step.
3. O-Phospho-L-serine <=> L-Serine. O-Phospho-L-serine + H2O <=> L-Serine + Orthophosphate (R00582, EC 3.1.3.3). Catalysed by phosphoserine phosphatase: Sdel_0208.

Reaction sequence 59 (genes listed for only part of it)
1. Dimethylallyl diphosphate + Isopentenyl diphosphate <=> Geranyl diphosphate. Dimethylallyl diphosphate + Isopentenyl diphosphate <=> Diphosphate + Geranyl diphosphate (R01658, EC 2.5.1.1). Catalysed by farnesyl diphosphate synthase: Sdel_1934.
2. Geranyl diphosphate + Isopentenyl diphosphate <=> trans,trans-Farnesyl diphosphate. Geranyl diphosphate + Isopentenyl diphosphate <=> Diphosphate + trans,trans-Farnesyl diphosphate (R02003, EC 2.5.1.10). Catalysed by farnesyl diphosphate synthase: Sdel_1934.
3. trans,trans-Farnesyl diphosphate + Isopentenyl diphosphate <=> Geranylgeranyl diphosphate. Reaction R02061. No gene is listed for this step.

Reaction sequence 60 (genes listed for only part of it)
1. L-Methionine <=> S-Adenosyl-L-methionine. Orthophosphate + Diphosphate + S-Adenosyl-L-methionine <=> ATP + L-Methionine + H2O (R00177, EC 2.5.1.6). Catalysed by S-adenosylmethionine synthetase: Sdel_1624.
2. S-Adenosyl-L-methionine <=> S-Adenosyl-L-homocysteine. S-Adenosyl-L-methionine + DNA cytosine <=> S-Adenosyl-L-homocysteine + 5-Methylcytosine in DNA (R04858, EC 2.1.1.37). Catalysed by DNA (cytosine-5)-methyltransferase 1: Sdel_1722, Sdel_2012.
3. S-Adenosyl-L-homocysteine <=> L-Homocysteine. Reaction R00192. No gene is listed for this step.
4. L-Serine + L-Homocysteine <=> L-Cystathionine. Reaction R01290. No gene is listed for this step.

Reaction sequence 61 (genes listed for only part of it)
1. alpha-D-Glucose <=> alpha-D-Glucose 6-phosphate. Reaction R01786 or R02189. No gene is listed for this step.
2. alpha-D-Glucose 6-phosphate <=> D-Glucose 1-phosphate. D-Glucose 1-phosphate <=> alpha-D-Glucose 6-phosphate (R00959, EC 5.4.2.2). Catalysed by phosphomannomutase / phosphoglucomutase: Sdel_1799.
3. D-Glucose 1-phosphate <=> UDP-glucose. UTP + D-Glucose 1-phosphate <=> Diphosphate + UDP-glucose (R00289, EC 2.7.7.9). Catalysed by UTP--glucose-1-phosphate uridylyltransferase: Sdel_0044.

Reaction sequence 62 (genes listed for only part of it)
1. GMP <=> Guanosine. GMP + H2O <=> Guanosine + Orthophosphate (R01227, EC 3.1.3.5). Catalysed by 5'/3'-nucleotidase: Sdel_0199.
2. Guanosine <=> Guanine. Guanosine + Orthophosphate <=> Guanine + alpha-D-Ribose 1-phosphate (R02147, EC 2.4.2.1). Catalysed by purine-nucleoside/S-methyl-5'-thioadenosine phosphorylase / adenosine deaminase: Sdel_1824; purine/pyrimidine-nucleoside phosphorylase: Sdel_1508.
3. Guanine <=> Xanthine. Reaction R01676. No gene is listed for this step.
4. Xanthine <=> Urate. Reaction R02103 or R02107. No gene is listed for this step.

Reaction sequence 63 (genes listed for only part of it)
1. Sedoheptulose 7-phosphate <=> D-glycero-alpha-D-manno-Heptose 7-phosphate (R09769, EC 5.3.1.28). Catalysed by D-sedoheptulose 7-phosphate isomerase: Sdel_1812.
2. D-glycero-alpha-D-manno-Heptose 7-phosphate <=> D-glycero-alpha-D-manno-Heptose 1,7-bisphosphate. Reaction R09770. No gene is listed for this step.
3. D-glycero-alpha-D-manno-Heptose 1,7-bisphosphate <=> D-glycero-alpha-D-manno-Heptose 1-phosphate. D-glycero-alpha-D-manno-Heptose 1,7-bisphosphate + H2O <=> D-glycero-alpha-D-manno-Heptose 1-phosphate + Orthophosphate (R09771, EC 3.1.3.83). Catalysed by D-glycero-D-manno-heptose 1,7-bisphosphate phosphatase: Sdel_1815.
4. D-glycero-alpha-D-manno-Heptose 1-phosphate <=> GDP-D-glycero-alpha-D-manno-heptose. Reaction R09772. No gene is listed for this step.

Further reactions
  3-Oxopropanoate <=> 3-Hydroxypropanoate. 3-Hydroxypropanoate + NADP+ <=> 3-Oxopropanoate + NADPH + H+ (R09289, EC 1.1.1.-). Catalysed by 3-hydroxy acid dehydrogenase / malonic semialdehyde reductase: Sdel_0342.
  2-Hydroxymuconate <=> gamma-Oxalocrotonate (R03966, EC 5.3.2.6). Catalysed by 4-oxalocrotonate tautomerase: Sdel_1135.
  2-Hydroxy-5-methyl-cis,cis-muconate <=> 2-Oxo-5-methyl-cis-muconate (R05389, EC 5.3.2.6). Catalysed by 4-oxalocrotonate tautomerase: Sdel_1135.

The pathway described above: Metabolic pathways - Sulfurospirillum deleyianum
KEGG pathway sdl01100
